# Cardiolipin Biosynthesis CL(18:1(9Z)/18:0/16:0/20:5(5Z,8Z,11Z,14Z,17Z)) (SMP0214426, PW216119)

Organism: Homo sapiens
Category: Metabolite Pathway / Metabolic

## Reactions among these elements
1. Dihydroxyacetone phosphate + NADH => Glycerol 3-phosphate + NAD; catalysed by Glycerol-3-phosphate dehydrogenase [NAD(+)], cytoplasmic (GPD1)
2. Oleoyl-CoA + Glycerol 3-phosphate => Coenzyme A + LysoPA(18:1(9Z)/0:0); catalysed by Glycerol-3-phosphate acyltransferase (GPAM), glycerol-3-phosphate acyltransferase
3. LysoPA(18:1(9Z)/0:0) + Stearoyl-CoA => PA(18:1(9Z)/18:0) + Coenzyme A; catalysed by 1-Acyl-sn-glycerol-3-phosphate acyltransferase epsilon (AGPAT5)
4. Cytidine triphosphate + PA(18:1(9Z)/18:0) => Pyrophosphate + CDP-DG(18:1(9Z)/18:0); catalysed by Phosphatidate cytidylyltransferase 2 (CDS2)
5. CDP-DG(18:1(9Z)/18:0) + Glycerol 3-phosphate => PGP(18:1(9Z)/18:0) + Cytidine monophosphate; catalysed by CDP-diacylglycerol--glycerol-3-phosphate 3-phosphatidyltransferase, mitochondrial (PGS1)

## Proteins
Glycerol-3-phosphate dehydrogenase [NAD(+)], cytoplasmic (GPD1, P21695); 1-Acyl-sn-glycerol-3-phosphate acyltransferase epsilon (AGPAT5, Q9NUQ2); Phosphatidate cytidylyltransferase 2 (CDS2, O95674); CDP-diacylglycerol--glycerol-3-phosphate 3-phosphatidyltransferase, mitochondrial (PGS1, Q32NB8); Phosphatidylglycerophosphatase and protein-tyrosine phosphatase 1 (PTPMT1, Q8WUK0); Cardiolipin synthase (CRLS1, Q9UJA2); Glycerol-3-phosphate acyltransferase

## Genes in the diagram
GPAM

## Metabolites
CDP-DG(16:0/20:5(5Z,8Z,11Z,14Z,17Z)); CDP-DG(18:1(9Z)/18:0); Coenzyme A; Cytidine monophosphate; Cytidine triphosphate; Dihydroxyacetone phosphate; Glycerol 3-phosphate; Hydrogen Ion; LysoPA(18:1(9Z)/0:0); NAD; NADH; Oleoyl-CoA; PA(18:1(9Z)/18:0); PG(16:0/16:0); PGP(18:1(9Z)/18:0); Phosphate; Pyrophosphate; Stearoyl-CoA; Water

## Description
Cardiolipin (CL) is an important component of the inner mitochondrial membrane where it constitutes about 20% of the total lipid composition. It is essential for the optimal function of numerous enzymes that are involved in mitochondrial energy metabolism (Wikipedia). Cardiolipin biosynthesis occurs mainly in the mitochondria, but there also exists an alternative synthesis route for CDP-diacylglycerol that takes place in the endoplasmic reticulum. This second route may supplement this pathway. All membrane-localized enzymes are coloured dark green in the image. First, dihydroxyacetone phosphate (or glycerone phosphate) from glycolysis is used by the cytosolic enzyme glycerol-3-phosphate dehydrogenase [NAD(+)] to synthesize sn-glycerol 3-phosphate. Second, the mitochondrial outer membrane enzyme glycerol-3-phosphate acyltransferase esterifies an acyl-group to the sn-1 position of sn-glycerol 3-phosphate to form 1-acyl-sn-glycerol 3-phosphate (lysophosphatidic acid or LPA). Third, the enzyme 1-acyl-sn-glycerol-3-phosphate acyltransferase converts LPA into phosphatidic acid (PA or 1,2-diacyl-sn-glycerol 3-phosphate) by esterifying an acyl-group to the sn-2 position of the glycerol backbone. PA is then transferred to the inner mitochondrial membrane to continue cardiolipin synthesis. Fourth, magnesium-dependent phosphatidate cytidylyltransferase catalyzes the conversion of PA into CDP-diacylglycerol. Fifth, CDP-diacylglycerol--glycerol-3-phosphate 3-phosphatidyltransferase synthesizes phosphatidylglycerophosphate (PGP). Sixth, phosphatidylglycerophosphatase and protein-tyrosine phosphatase dephosphorylates PGP to form phosphatidylglycerol (PG). Last, cardiolipin synthase catalyzes the synthesis of cardiolipin by transferring a phosphatidyl group from a second CDP-diacylglycerol to PG. It requires a divalent metal cation cofactor.

## References
PMID 16678169, PMID 21173190, PMID 22409430, PMID 18238778, PMID 16460752, PMID 24549054, PMID 7772607, PMID 14702039, PMID 17974005